Pathway: Chloroalkane and chloroalkene degradation - Leptolyngbya sp. 7M
KEGG pathway lept00625
Organism: Leptolyngbya sp. 7M (Prokaryotes > Bacteria > Cyanobacteriota > Leptolyngbya)
Derived from the reference map by orthology, which does not show that the pathway is active here.
Only part of this genome's gene assignments is listed here.
Class: Metabolism > Xenobiotics biodegradation and metabolism

Reactions:
- trans-3-Chloro-2-propene-1-ol => trans-3-Chloroallyl aldehyde. trans-3-Chloro-2-propene-1-ol + NAD+ <=> trans-3-Chloroallyl aldehyde + NADH + H+ (R05233, EC 1.1.1.1). Catalysed by acetaldehyde dehydrogenase / alcohol dehydrogenase: adhE (JVX88_16990); alcohol dehydrogenase, propanol-preferring: JVX88_33410.
- cis-3-Chloro-2-propene-1-ol => cis-3-Chloroallyl aldehyde. cis-3-Chloro-2-propene-1-ol + NAD+ <=> cis-3-Chloroallyl aldehyde + NADH + H+ (R05234, EC 1.1.1.1). Catalysed by acetaldehyde dehydrogenase / alcohol dehydrogenase: adhE; alcohol dehydrogenase, propanol-preferring: JVX88_33410.
